# Cardiolipin Biosynthesis CL(18:1(11Z)/18:2(9Z,12Z)/18:3(6Z,9Z,12Z)/20:0) (SMP0081792, PW082808)

Organism: Arabidopsis thaliana
Category: Metabolite Pathway / Metabolic

## Description
Cardiolipin (CL) is an important component of the inner mitochondrial membrane, and it is essential for the optimal function of numerous enzymes that are involved in mitochondrial energy metabolism (Wikipedia). Cardiolipin biosynthesis occurs mainly in the mitochondria. All membrane-localized enzymes are coloured dark green in the image. First, dihydroxyacetone phosphate (or glycerone phosphate) from glycolysis is used by the chloroplastic enzyme glycerol-3-phosphate dehydrogenase [NAD(+)] to synthesize sn-glycerol 3-phosphate. Second, the mitochondrial enzyme glycerol-3-phosphate acyltransferase esterifies an acyl-group to the sn-1 position of sn-glycerol 3-phosphate to form 1-acyl-sn-glycerol 3-phosphate (lysophosphatidic acid or LPA). Third, the enzyme 1-acyl-sn-glycerol-3-phosphate acyltransferase converts LPA into phosphatidic acid (PA or 1,2-diacyl-sn-glycerol 3-phosphate) by esterifying an acyl-group to the sn-2 position of the glycerol backbone. PA is then transferred to the inner mitochondrial membrane to continue cardiolipin synthesis. Fourth, magnesium-dependent phosphatidate cytidylyltransferase catalyzes the conversion of PA into CDP-diacylglycerol. Fifth, CDP-diacylglycerol--glycerol-3-phosphate 3-phosphatidyltransferase synthesizes phosphatidylglycerophosphate (PGP). Sixth, phosphatidylglycerophosphatase and protein-tyrosine phosphatase dephosphorylates PGP to form phosphatidylglycerol (PG). Last, cardiolipin synthase catalyzes the synthesis of cardiolipin by transferring a phosphatidyl group from a second CDP-diacylglycerol to PG. It requires a divalent metal cation cofactor.

## Proteins
Cardiolipin synthase (CMP-forming), mitochondrial (CLS, Q93YW7); Phosphatidate cytidylyltransferase 1 (CDS1, O04928); 1-acyl-sn-glycerol-3-phosphate acyltransferase 3 (LPAT3, Q9SYC8); Putative dual specificity protein phosphatase DSP8 (AT2G35680, Q9ZQP1); glycerol-3-phosphate acyltransferase 1 (GPAT1, Q9SHJ5); CDP-diacylglycerol--glycerol-3-phosphate 3-phosphatidyltransferase 1, chloroplastic (PGP1, O80952); Glycerol-3-phosphate dehydrogenase [NAD(+)] 1, chloroplastic (DHAPRD, Q9SCX9)

## Metabolites
CDP-DG(18:1(11Z)/18:2(9Z,12Z)); CDP-DG(18:3(6Z,9Z,12Z)/20:0); CL(18:1(11Z)/18:2(9Z,12Z)/18:3(6Z,9Z,12Z)/20:0); Coenzyme A; Cytidine monophosphate; Cytidine triphosphate; Dihydroxyacetone phosphate; Glycerol 3-phosphate; Hydrogen Ion; LPA(18:1(11Z)/0:0); Linoleoyl-CoA; NAD; NADH; PA(18:1(11Z)/18:2(9Z,12Z)); PG(18:1(11Z)/18:2(9Z,12Z)); PGP(18:1(11Z)/18:2(9Z,12Z)); Phosphate; Pyrophosphate; Water; cis-Vaccenoyl-CoA

## Reactions
1. NADH + Dihydroxyacetone phosphate + Hydrogen Ion => NAD + Glycerol 3-phosphate; catalysed by Glycerol-3-phosphate dehydrogenase [NAD(+)], chloroplastic (DHAPRD)
2. Glycerol 3-phosphate + cis-Vaccenoyl-CoA => Coenzyme A + LPA(18:1(11Z)/0:0); catalysed by glycerol-3-phosphate acyltransferase 1 (GPAT1)
3. Linoleoyl-CoA + LPA(18:1(11Z)/0:0) => Coenzyme A + PA(18:1(11Z)/18:2(9Z,12Z)); catalysed by 1-acyl-sn-glycerol-3-phosphate acyltransferase 3 (LPAT3)
4. Transport: PA(18:1(11Z)/18:2(9Z,12Z)) [Mitochondrial Outer Membrane] => PA(18:1(11Z)/18:2(9Z,12Z)) [Mitochondrial Inner Membrane]
5. PA(18:1(11Z)/18:2(9Z,12Z)) + Cytidine triphosphate => CDP-DG(18:1(11Z)/18:2(9Z,12Z)) + Pyrophosphate; catalysed by Phosphatidate cytidylyltransferase 1 (CDS1); EC 2.7.7.41
6. CDP-DG(18:1(11Z)/18:2(9Z,12Z)) + Glycerol 3-phosphate => Cytidine monophosphate + PGP(18:1(11Z)/18:2(9Z,12Z)); catalysed by CDP-diacylglycerol--glycerol-3-phosphate 3-phosphatidyltransferase 1, chloroplastic (PGP1); EC 2.7.8.5
7. PGP(18:1(11Z)/18:2(9Z,12Z)) + Water => PG(18:1(11Z)/18:2(9Z,12Z)) + Phosphate; catalysed by Putative dual specificity protein phosphatase DSP8 (AT2G35680)
8. CDP-DG(18:3(6Z,9Z,12Z)/20:0) + PG(18:1(11Z)/18:2(9Z,12Z)) => Cytidine monophosphate + CL(18:1(11Z)/18:2(9Z,12Z)/18:3(6Z,9Z,12Z)/20:0); catalysed by Cardiolipin synthase (CMP-forming), mitochondrial (CLS)

## Linked pathways
Glycolysis via Dihydroxyacetone phosphate

## References
PMID 22409430, PMID 22303259, PMID 9628582, PMID 27862469, PMID 14593172, PMID 12897259, PMID 11130712, PMID 14993207, PMID 9085581, PMID 12068104, PMID 10617197